One subsystem of filtered-Reactions.tbl (DriesClose/Validation-PaRMMoSaHN), a genome-scale metabolic model of an organism or community that the file does not name: 5 reactions and 4 genes.

1. L-Tryptophan:2-oxoglutarate aminotransferase, EC 2.6.1.1, 2.6.1.57, 2.6.1.27
   2-Oxoglutarate + L-Tryptophan <=> L-Glutamate + Indolepyruvate  (cytosol)
   Genes: EABAIN_00200 or EABAIN_00975 or EABAIN_10010
   KEGG R00684; MetaNetX MNXR104947

2. L-Phenylalanine:2-oxoglutarate aminotransferase, EC 2.6.1.1, 2.6.1.57, 2.6.1.27
   2-Oxoglutarate + L-Phenylalanine <=> L-Glutamate + Phenylpyruvate  (cytosol)
   Genes: EABAIN_00200 or EABAIN_00975 or EABAIN_10010
   MetaNetX MNXR102631

3. 5-Hydroxy-L-tryptophan:2-oxoglutarate aminotransferase, EC 2.6.1.1, 2.6.1.57, 2.6.1.27
   2-Oxoglutarate + 5-Hydroxy-L-tryptophan <=> L-Glutamate + 5-Hydroxyindolepyruvate  (cytosol)
   Genes: EABAIN_00200 or EABAIN_00975 or EABAIN_10010
   MetaNetX MNXR107675

4. phenylpyruvate carboxy-lyase (phenylacetaldehyde-forming), EC 4.1.1.43
   H+ + Phenylpyruvate => CO2 + alpha-Tolualdehyde  (cytosol)
   Genes: EABAIN_00240
   MetaNetX MNXR103152

5. 3-(indol-3-yl)pyruvate carboxy-lyase [(2-indol-3-yl)acetaldehyde-forming], EC 4.1.1.43
   H+ + Indolepyruvate => CO2 + Indoleacetaldehyde  (cytosol)
   Genes: EABAIN_00240
   KEGG R01974; MetaNetX MNXR100837

Subsystem: L-phenylalanine degradation II (anaerobic)